One subsystem of L_lactis_310 (DriesClose/Validation-PaRMMoSaHN), a genome-scale metabolic model of an organism or community that the file does not name: 14 reactions and 1 gene.

- H2O + Lactose-6-phosphate -> Phosphate + LACT in the cytosol. glycosyl hydrolase family 35 protein (EC 3.2.1.23), encoded by MAHDIM_11415.
- H2O + LACT -> D-Glucose + Galactose in the cytosol. Lactose galactohydrolase (EC 3.2.1.23), encoded by MAHDIM_11415.
- H2O + LACT -> Galactose + ALPHA-D-GLUCOSE in the cytosol. Lactose galactohydrolase (EC 3.2.1.23), encoded by MAHDIM_11415.
- H2O + LacCer -> beta D-Galactose + Glucocerebroside in the cytosol. beta-D-Galactosyl-1,4-beta-D-glucosylceramide galactohydrolase (EC 3.2.1.23), encoded by MAHDIM_11415.
- H2O + 3-Ketolactose -> beta-D-Glucose + 3-Keto-beta-D-galactose in the cytosol. 3-Ketolactose galactohydrolase (EC 3.2.1.23), encoded by MAHDIM_11415.
- H2O + GA1 -> Galactose + GA2 in the cytosol. Gal-beta1->3GalNAc-beta1->4Gal-beta1->4Glc-beta1->1'Cer galactohydrolase (EC 3.2.1.23), encoded by MAHDIM_11415.
- H2O + GM1 <-> Galactose + GM2 in the cytosol. glycosyl hydrolase family 35 protein (EC 3.2.1.23), encoded by MAHDIM_11415.
- H2O + LacCer -> Galactose + Glucocerebroside in the cytosol. beta-D-Galactosyl-1,4-beta-D-glucosylceramide galactohydrolase (EC 3.2.1.23), encoded by MAHDIM_11415.
- H2O + GM1 -> Galactose + GM2 in the cytosol. D-Galactosyl-N-acetyl-D-galactosaminyl-(N-acetylneuraminyl)-D- galactosyl-D-glucosylceramide galactohydrolase (EC 3.2.1.23), encoded by MAHDIM_11415.
- H2O + LacCer -> Glucocerebroside + alpha-D-Galactose in the cytosol. R06099 (EC 3.2.1.23), encoded by MAHDIM_11415.
- H2O + GM1 -> beta D-Galactose + GM2 in the cytosol. D-Galactosyl-N-acetyl-D-galactosaminyl-(N-acetylneuraminyl)-D- galactosyl-D-glucosylceramide galactohydrolase (EC 3.2.1.23), encoded by MAHDIM_11415.
- H2O + GM1 -> GM2 + alpha-D-Galactose in the cytosol. D-Galactosyl-N-acetyl-D-galactosaminyl-(N-acetylneuraminyl)-D- galactosyl-D-glucosylceramide galactohydrolase (EC 3.2.1.23), encoded by MAHDIM_11415.
- H2O + GA1 -> beta D-Galactose + GA2 in the cytosol. Gal-beta1->3GalNAc-beta1->4Gal-beta1->4Glc-beta1->1'Cer galactohydrolase (EC 3.2.1.23), encoded by MAHDIM_11415.
- H2O + GA1 -> GA2 + alpha-D-Galactose in the cytosol. Gal-beta1->3GalNAc-beta1->4Gal-beta1->4Glc-beta1->1'Cer galactohydrolase (EC 3.2.1.23), encoded by MAHDIM_11415.

Subsystem: xyloglucan degradation II (exoglucanase)